One subsystem of Generic genome-scale metabolic model of Homo sapiens (QuantitativeBiology/ai-hackathon-humangem), a genome-scale metabolic model of Homo sapiens: 35 reactions and 18 genes.

reaction | equation | compartment | EC | gene rule | PMID
albumin (albumin) | albumin + 608 ATP + 1216 H2O -> 608 ADP + 63 alanine + 27 arginine + 17 asparagine + 36 aspartate + 35 cysteine + 62 glutamate + 20 glutamine + 13 glycine + 619 H+ + 16 histidine + 9 isoleucine + 64 leucine + 60 lysine + 7 methionine + 35 phenylalanine + 608 Pi + 24 proline + 28 serine + 29 threonine + 2 tryptophan + 19 tyrosine + 43 valine | cytosol | - | ALB | -
albumin phosphorylation | albumin + 608 ATP + 1216 H2O -> 608 ADP + 63 alanine + 27 arginine + 17 asparagine + 36 aspartate + 35 cysteine + 62 glutamate + 20 glutamine + 13 glycine + 619 H+ + 16 histidine + 9 isoleucine + 64 leucine + 60 lysine + 7 methionine + 35 phenylalanine + 608 Pi + 24 proline + 28 serine + 29 threonine + 2 tryptophan + 19 tyrosine + 43 valine | lysosome | - | CTSA or CTSG or LGMN or CTSZ or CTSH or CTSC or CTSD or CTSL or CTSV or CTSK or CTSS or CTSB or TPP1 or CTSW or CTSF or CTSE or CTSO | -
antichymotrypsin phosphorylation | antichymotrypsin + 422 ATP + 844 H2O -> 422 ADP + 34 alanine + 16 arginine + 19 asparagine + 25 aspartate + 3 cysteine + 29 glutamate + 17 glutamine + 16 glycine + 434 H+ + 9 histidine + 20 isoleucine + 59 leucine + 26 lysine + 14 methionine + 25 phenylalanine + 422 Pi + 16 proline + 30 serine + 29 threonine + 3 tryptophan + 9 tyrosine + 24 valine | cytosol | - | - | -
antichymotrypsin phosphorylation | antichymotrypsin + 422 ATP + 844 H2O -> 422 ADP + 34 alanine + 16 arginine + 19 asparagine + 25 aspartate + 3 cysteine + 29 glutamate + 17 glutamine + 16 glycine + 434 H+ + 9 histidine + 20 isoleucine + 59 leucine + 26 lysine + 14 methionine + 25 phenylalanine + 422 Pi + 16 proline + 30 serine + 29 threonine + 3 tryptophan + 9 tyrosine + 24 valine | lysosome | - | CTSA or CTSG or LGMN or CTSZ or CTSH or CTSC or CTSD or CTSL or CTSV or CTSK or CTSS or CTSB or TPP1 or CTSW or CTSF or CTSE or CTSO | -
antitrypsin phosphorylation | antitrypsin + 417 ATP + 834 H2O -> 417 ADP + 26 alanine + 7 arginine + 19 asparagine + 24 aspartate + 3 cysteine + 32 glutamate + 18 glutamine + 24 glycine + 432 H+ + 13 histidine + 20 isoleucine + 51 leucine + 34 lysine + 10 methionine + 27 phenylalanine + 417 Pi + 19 proline + 25 serine + 30 threonine + 3 tryptophan + 6 tyrosine + 27 valine | cytosol | - | - | -
antitrypsin phosphorylation | antitrypsin + 417 ATP + 834 H2O -> 417 ADP + 26 alanine + 7 arginine + 19 asparagine + 24 aspartate + 3 cysteine + 32 glutamate + 18 glutamine + 24 glycine + 432 H+ + 13 histidine + 20 isoleucine + 51 leucine + 34 lysine + 10 methionine + 27 phenylalanine + 417 Pi + 19 proline + 25 serine + 30 threonine + 3 tryptophan + 6 tyrosine + 27 valine | lysosome | - | CTSA or CTSG or LGMN or CTSZ or CTSH or CTSC or CTSD or CTSL or CTSV or CTSK or CTSS or CTSB or TPP1 or CTSW or CTSF or CTSE or CTSO | -
apoB100 phosphorylation | apoB100 + 4560 ATP + 9120 H2O -> 4560 ADP + 275 alanine + 150 arginine + 247 asparagine + 233 aspartate + 25 cysteine + 298 glutamate + 230 glutamine + 207 glycine + 4584 H+ + 115 histidine + 285 isoleucine + 533 leucine + 357 lysine + 79 methionine + 224 phenylalanine + 4560 Pi + 171 proline + 392 serine + 300 threonine + 37 tryptophan + 151 tyrosine + 252 valine | cytosol | - | - | -
apoB100 phosphorylation | apoB100 + 4560 ATP + 9120 H2O -> 4560 ADP + 275 alanine + 150 arginine + 247 asparagine + 233 aspartate + 25 cysteine + 298 glutamate + 230 glutamine + 207 glycine + 4584 H+ + 115 histidine + 285 isoleucine + 533 leucine + 357 lysine + 79 methionine + 224 phenylalanine + 4560 Pi + 171 proline + 392 serine + 300 threonine + 37 tryptophan + 151 tyrosine + 252 valine | lysosome | - | CTSA or CTSG or LGMN or CTSZ or CTSH or CTSC or CTSD or CTSL or CTSV or CTSK or CTSS or CTSB or TPP1 or CTSW or CTSF or CTSE or CTSO | -
apo-[ACP] phosphorylation | apo-[ACP] + 123 ATP + 246 H2O -> 123 ADP + 11 alanine + 9 arginine + asparagine + 8 aspartate + 2 cysteine + 5 glutamate + 7 glutamine + 6 glycine + 123 H+ + histidine + 4 isoleucine + 20 leucine + 4 lysine + 5 methionine + 3 phenylalanine + 123 Pi + 9 proline + 8 serine + 6 threonine + 4 tyrosine + 11 valine | cytosol | - | - | -
mitoApo-[ACP] phosphorylation | 86 ATP + 172 H2O + mitoApo-[ACP] -> 86 ADP + 3 alanine + arginine + asparagine + 13 aspartate + cysteine + 9 glutamate + 3 glutamine + 3 glycine + 100 H+ + histidine + 8 isoleucine + 10 leucine + 7 lysine + 5 methionine + 3 phenylalanine + 86 Pi + 5 proline + 3 serine + threonine + 4 tyrosine + 6 valine | mitochondria | - | - | -
apoC1 phosphorylation | apoC1 + 82 ATP + 164 H2O -> 82 ADP + 5 alanine + 4 arginine + asparagine + 4 aspartate + 8 glutamate + 3 glutamine + 3 glycine + 81 H+ + 4 isoleucine + 12 leucine + 9 lysine + 2 methionine + 4 phenylalanine + 82 Pi + 4 proline + 9 serine + 3 threonine + tryptophan + 7 valine | cytosol | - | - | -
apoC2 phosphorylation | apoC2 + 100 ATP + 200 H2O -> 100 ADP + 7 alanine + 2 arginine + asparagine + 4 aspartate + 8 glutamate + 8 glutamine + 5 glycine + 104 H+ + isoleucine + 15 leucine + 6 lysine + 3 methionine + 4 phenylalanine + 100 Pi + 5 proline + 9 serine + 10 threonine + tryptophan + 5 tyrosine + 7 valine | cytosol | - | - | -
apoC3 phosphorylation | apoC3 + 98 ATP + 196 H2O -> 98 ADP + 15 alanine + 4 arginine + 7 aspartate + 5 glutamate + 6 glutamine + 3 glycine + 100 H+ + histidine + 11 leucine + 6 lysine + 3 methionine + 4 phenylalanine + 98 Pi + 3 proline + 12 serine + 5 threonine + 3 tryptophan + 2 tyrosine + 9 valine | cytosol | - | - | -
fibrinogen phosphorylation | 2673 ATP + fibrinogen + 5346 H2O -> 2673 ADP + 134 alanine + 134 arginine + 138 asparagine + 176 aspartate + 48 cysteine + 186 glutamate + 110 glutamine + 262 glycine + 2747 H+ + 62 histidine + 104 isoleucine + 166 leucine + 154 lysine + 48 methionine + 98 phenylalanine + 2673 Pi + 114 proline + 278 serine + 182 threonine + 60 tryptophan + 98 tyrosine + 122 valine | cytosol | - | - | -
fibrinogen phosphorylation | 2673 ATP + fibrinogen + 5346 H2O -> 2673 ADP + 134 alanine + 134 arginine + 138 asparagine + 176 aspartate + 48 cysteine + 186 glutamate + 110 glutamine + 262 glycine + 2747 H+ + 62 histidine + 104 isoleucine + 166 leucine + 154 lysine + 48 methionine + 98 phenylalanine + 2673 Pi + 114 proline + 278 serine + 182 threonine + 60 tryptophan + 98 tyrosine + 122 valine | lysosome | - | CTSA or CTSG or LGMN or CTSZ or CTSH or CTSC or CTSD or CTSL or CTSV or CTSK or CTSS or CTSB or TPP1 or CTSW or CTSF or CTSE or CTSO | -
haptoglobin phosphorylation | 405 ATP + 810 H2O + haptoglobin -> 405 ADP + 30 alanine + 9 arginine + 21 asparagine + 25 aspartate + 12 cysteine + 25 glutamate + 17 glutamine + 31 glycine + 411 H+ + 13 histidine + 18 isoleucine + 31 leucine + 35 lysine + 5 methionine + 8 phenylalanine + 405 Pi + 21 proline + 18 serine + 22 threonine + 8 tryptophan + 21 tyrosine + 36 valine | cytosol | - | - | -
haptoglobin phosphorylation | 405 ATP + 810 H2O + haptoglobin -> 405 ADP + 30 alanine + 9 arginine + 21 asparagine + 25 aspartate + 12 cysteine + 25 glutamate + 17 glutamine + 31 glycine + 411 H+ + 13 histidine + 18 isoleucine + 31 leucine + 35 lysine + 5 methionine + 8 phenylalanine + 405 Pi + 21 proline + 18 serine + 22 threonine + 8 tryptophan + 21 tyrosine + 36 valine | lysosome | - | CTSA or CTSG or LGMN or CTSZ or CTSH or CTSC or CTSD or CTSL or CTSV or CTSK or CTSS or CTSB or TPP1 or CTSW or CTSF or CTSE or CTSO | -
plasminogen phosphorylation | 809 ATP + 1618 H2O + plasminogen -> 809 ADP + 37 alanine + 42 arginine + 40 asparagine + 36 aspartate + 48 cysteine + 56 glutamate + 31 glutamine + 62 glycine + 810 H+ + 24 histidine + 22 isoleucine + 48 leucine + 49 lysine + 11 methionine + 21 phenylalanine + 809 Pi + 69 proline + 56 serine + 61 threonine + 19 tryptophan + 30 tyrosine + 48 valine | cytosol | - | - | -
plasminogen phosphorylation | 809 ATP + 1618 H2O + plasminogen -> 809 ADP + 37 alanine + 42 arginine + 40 asparagine + 36 aspartate + 48 cysteine + 56 glutamate + 31 glutamine + 62 glycine + 810 H+ + 24 histidine + 22 isoleucine + 48 leucine + 49 lysine + 11 methionine + 21 phenylalanine + 809 Pi + 69 proline + 56 serine + 61 threonine + 19 tryptophan + 30 tyrosine + 48 valine | lysosome | - | CTSA or CTSG or LGMN or CTSZ or CTSH or CTSC or CTSD or CTSL or CTSV or CTSK or CTSS or CTSB or TPP1 or CTSW or CTSF or CTSE or CTSO | -
prothrombin phosphorylation | 621 ATP + 1242 H2O + prothrombin -> 621 ADP + 42 alanine + 44 arginine + 25 asparagine + 35 aspartate + 26 cysteine + 51 glutamate + 26 glutamine + 49 glycine + 634 H+ + 13 histidine + 22 isoleucine + 51 leucine + 29 lysine + 9 methionine + 21 phenylalanine + 621 Pi + 33 proline + 38 serine + 36 threonine + 14 tryptophan + 21 tyrosine + 37 valine | cytosol | - | - | -
prothrombin phosphorylation | 621 ATP + 1242 H2O + prothrombin -> 621 ADP + 42 alanine + 44 arginine + 25 asparagine + 35 aspartate + 26 cysteine + 51 glutamate + 26 glutamine + 49 glycine + 634 H+ + 13 histidine + 22 isoleucine + 51 leucine + 29 lysine + 9 methionine + 21 phenylalanine + 621 Pi + 33 proline + 38 serine + 36 threonine + 14 tryptophan + 21 tyrosine + 37 valine | lysosome | - | CTSA or CTSG or LGMN or CTSZ or CTSH or CTSC or CTSD or CTSL or CTSV or CTSK or CTSS or CTSB or TPP1 or CTSW or CTSF or CTSE or CTSO | -
[apotransferin] phosphorylation | MAM00186c + 697 ATP + 1394 H2O -> 697 ADP + 61 alanine + 27 arginine + 34 asparagine + 45 aspartate + 40 cysteine + 42 glutamate + 17 glutamine + 52 glycine + 699 H+ + 19 histidine + 15 isoleucine + 65 leucine + 58 lysine + 10 methionine + 28 phenylalanine + 697 Pi + 32 proline + 41 serine + 30 threonine + 8 tryptophan + 26 tyrosine + 48 valine | cytosol | - | - | -
[apotransferin] phosphorylation | MAM00186l + 697 ATP + 1394 H2O -> 697 ADP + 61 alanine + 27 arginine + 34 asparagine + 45 aspartate + 40 cysteine + 42 glutamate + 17 glutamine + 52 glycine + 699 H+ + 19 histidine + 15 isoleucine + 65 leucine + 58 lysine + 10 methionine + 28 phenylalanine + 697 Pi + 32 proline + 41 serine + 30 threonine + 8 tryptophan + 26 tyrosine + 48 valine | lysosome | - | CTSA or CTSG or LGMN or CTSZ or CTSH or CTSC or CTSD or CTSL or CTSV or CTSK or CTSS or CTSB or TPP1 or CTSW or CTSF or CTSE or CTSO | -
apoE phosphorylation | apoE + 316 ATP + 632 H2O -> 316 ADP + 39 alanine + 34 arginine + asparagine + 11 aspartate + 2 cysteine + 40 glutamate + 32 glutamine + 18 glycine + 320 H+ + 2 histidine + 2 isoleucine + 41 leucine + 13 lysine + 8 methionine + 4 phenylalanine + 316 Pi + 8 proline + 14 serine + 12 threonine + 8 tryptophan + 4 tyrosine + 24 valine | cytosol | - | - | -
apoE phosphorylation | apoE + 316 ATP + 632 H2O -> 316 ADP + 39 alanine + 34 arginine + asparagine + 11 aspartate + 2 cysteine + 40 glutamate + 32 glutamine + 18 glycine + 320 H+ + 2 histidine + 2 isoleucine + 41 leucine + 13 lysine + 8 methionine + 4 phenylalanine + 316 Pi + 8 proline + 14 serine + 12 threonine + 8 tryptophan + 4 tyrosine + 24 valine | lysosome | - | CTSA or CTSG or LGMN or CTSZ or CTSH or CTSC or CTSD or CTSL or CTSV or CTSK or CTSS or CTSB or TPP1 or CTSW or CTSF or CTSE or CTSO | -
apoA1 phosphorylation | apoA1 + 266 ATP + 532 H2O -> 266 ADP + 23 alanine + 17 arginine + 5 asparagine + 16 aspartate + 30 glutamate + 19 glutamine + 11 glycine + 273 H+ + 6 histidine + 41 leucine + 22 lysine + 4 methionine + 8 phenylalanine + 266 Pi + 10 proline + 16 serine + 12 threonine + 5 tryptophan + 7 tyrosine + 15 valine | cytosol | - | - | -
apoA1 phosphorylation | apoA1 + 266 ATP + 532 H2O -> 266 ADP + 23 alanine + 17 arginine + 5 asparagine + 16 aspartate + 30 glutamate + 19 glutamine + 11 glycine + 273 H+ + 6 histidine + 41 leucine + 22 lysine + 4 methionine + 8 phenylalanine + 266 Pi + 10 proline + 16 serine + 12 threonine + 5 tryptophan + 7 tyrosine + 15 valine | lysosome | - | CTSA or CTSG or LGMN or CTSZ or CTSH or CTSC or CTSD or CTSL or CTSV or CTSK or CTSS or CTSB or TPP1 or CTSW or CTSF or CTSE or CTSO | -
STAR phosphorylation | 284 ATP + 568 H2O + STAR -> 284 ADP + 21 alanine + 20 arginine + 11 asparagine + 10 aspartate + 5 cysteine + 22 glutamate + 17 glutamine + 21 glycine + 277 H+ + 6 histidine + 10 isoleucine + 31 leucine + 19 lysine + 12 methionine + 6 phenylalanine + 284 Pi + 12 proline + 20 serine + 12 threonine + 5 tryptophan + 4 tyrosine + 21 valine | lysosome | - | CTSA or CTSG or LGMN or CTSZ or CTSH or CTSC or CTSD or CTSL or CTSV or CTSK or CTSS or CTSB or TPP1 or CTSW or CTSF or CTSE or CTSO | -
GM2A phosphorylation | 192 ATP + GM2A + 384 H2O -> 192 ADP + 10 alanine + 4 arginine + 3 asparagine + 9 aspartate + 8 cysteine + 11 glutamate + 4 glutamine + 13 glycine + 197 H+ + 3 histidine + 12 isoleucine + 28 leucine + 11 lysine + 4 methionine + 5 phenylalanine + 192 Pi + 19 proline + 20 serine + 10 threonine + 3 tryptophan + 4 tyrosine + 12 valine | lysosome | - | CTSA or CTSG or LGMN or CTSZ or CTSH or CTSC or CTSD or CTSL or CTSV or CTSK or CTSS or CTSB or TPP1 or CTSW or CTSF or CTSE or CTSO | -
apocytochrome-C phosphorylation | apocytochrome-C + 324 ATP + 648 H2O -> 324 ADP + 38 alanine + 23 arginine + 5 asparagine + 14 aspartate + 6 cysteine + 15 glutamate + 7 glutamine + 28 glycine + 316 H+ + 10 histidine + 6 isoleucine + 37 leucine + 14 lysine + 14 methionine + 10 phenylalanine + 324 Pi + 26 proline + 25 serine + 10 threonine + 3 tryptophan + 14 tyrosine + 20 valine | lysosome | - | CTSA or CTSG or LGMN or CTSZ or CTSH or CTSC or CTSD or CTSL or CTSV or CTSK or CTSS or CTSB or TPP1 or CTSW or CTSF or CTSE or CTSO | -
very-long-chain (3R)-3-hydroxyacyl-CoA dehydratase (glycogenin) | 349 ATP + glycogenin + 698 H2O -> 349 ADP + 22 alanine + 12 arginine + 12 asparagine + 26 aspartate + 6 cysteine + 15 glutamate + 14 glutamine + 18 glycine + 360 H+ + 9 histidine + 12 isoleucine + 39 leucine + 18 lysine + 8 methionine + 20 phenylalanine + 349 Pi + 15 proline + 31 serine + 25 threonine + 7 tryptophan + 13 tyrosine + 28 valine | cytosol | 4.2.1.134 | - | 10395894, 10721716, 15489334, 8602861, 8661012
apoB48 phosphorylation | apoB48 + 4562 ATP + 9124 H2O -> 4562 ADP + 276 alanine + 150 arginine + 245 asparagine + 234 aspartate + 24 cysteine + 297 glutamate + 231 glutamine + 207 glycine + 4587 H+ + 114 histidine + 287 isoleucine + 536 leucine + 356 lysine + 79 methionine + 224 phenylalanine + 4562 Pi + 171 proline + 393 serine + 299 threonine + 37 tryptophan + 153 tyrosine + 250 valine | lysosome | - | CTSA or CTSG or LGMN or CTSZ or CTSH or CTSC or CTSD or CTSL or CTSV or CTSK or CTSS or CTSB or TPP1 or CTSW or CTSF or CTSE or CTSO | -
LPL phosphorylation | 474 ATP + 948 H2O + LPL -> 474 ADP + 34 alanine + 22 arginine + 20 asparagine + 22 aspartate + 10 cysteine + 31 glutamate + 13 glutamine + 32 glycine + 470 H+ + 16 histidine + 25 isoleucine + 38 leucine + 35 lysine + 7 methionine + 21 phenylalanine + 474 Pi + 20 proline + 43 serine + 25 threonine + 9 tryptophan + 17 tyrosine + 35 valine | lysosome | - | - | -
thioredoxin phosphorylation | 104 ATP + 208 H2O + thioredoxin -> 104 ADP + 8 alanine + 3 asparagine + 7 aspartate + 5 cysteine + 10 glutamate + 5 glutamine + 5 glycine + 109 H+ + histidine + 4 isoleucine + 6 leucine + 12 lysine + 3 methionine + 9 phenylalanine + 104 Pi + 3 proline + 7 serine + 4 threonine + tryptophan + tyrosine + 11 valine | cytosol | - | - | -
mitothioredoxin phosphorylation | 165 ATP + 330 H2O + mitothioredoxin -> 165 ADP + 11 alanine + 9 arginine + 4 asparagine + 12 aspartate + 3 cysteine + 6 glutamate + 10 glutamine + 10 glycine + 163 H+ + 3 histidine + 9 isoleucine + 15 leucine + 11 lysine + 4 methionine + 6 phenylalanine + 165 Pi + 12 proline + 8 serine + 12 threonine + 2 tryptophan + 2 tyrosine + 17 valine | cytosol | - | - | -

Subsystem: Protein degradation